One subsystem of SRR9220644.asm1 (Gibbons-Lab/2021_microbiome_course_data), a genome-scale metabolic model of an organism or community that the file does not name: 26 reactions and 41 genes.
The model file names no subsystems; reactions are grouped by the subsystem or pathway that their identifiers have in BiGG, VMH, KEGG or MetaCyc, so a group may be only a fragment of its pathway.

- H2O + Salicin 6-phosphate <=> 2-(Hydroxymethyl)phenol + D-Glucose 6-phosphate in the cytosol. 6-phospho-beta-glucosidase (EC 3.2.1.86), encoded by k141_25_15.
- D-Glucose 6-phosphate + H2O => D-Glucose + Phosphate in the cytosol. Glucose-6-phosphate phosphatase (EC 3.1.3.58, 3.1.3.9), encoded by k141_58_47 or k141_92_11.
- D-Glucose (glc__bD_c) <=> D-Glucose (glc__D_c) in the cytosol. Aldose 1-epimerase (glucose), encoded by k141_3_21.
- Alpha D-glucose <=> D-Glucose in the cytosol. GalMr_2, encoded by k141_155_42.
- ATP + D-Glucose => ADP + D-Glucose 6-phosphate + H+ in the cytosol. Hexokinase (D-glucose:ATP) (EC 2.7.1.1, 2.7.1.2), encoded by k141_162_6 or k141_98_2.
- D-Glucose 6-phosphate <=> D-Fructose 6-phosphate in the cytosol. Glucose-6-phosphate isomerase (EC 5.3.1.9), encoded by k141_114_1.
- Beta D glucose 6 phosphate <=> D-Fructose 6-phosphate in the cytosol. Glucose 6 phosphate isomerase (EC 5.3.1.9), encoded by k141_114_1.
- ATP + D-Fructose 6-phosphate => ADP + D-Fructose 1,6-bisphosphate + H+ in the cytosol. Phosphofructokinase (EC 2.7.1.11), encoded by k141_18_2.
- D-Fructose 1,6-bisphosphate <=> Dihydroxyacetone phosphate + Glyceraldehyde 3-phosphate in the cytosol. Fructose-bisphosphate aldolase (EC 4.1.2.13), encoded by k141_13_33 or k141_78_10 or k141_83_6.
- Dihydroxyacetone phosphate <=> Glyceraldehyde 3-phosphate in the cytosol. Triose-phosphate isomerase (EC 5.3.1.1), encoded by k141_167_22 or k141_167_23.
- Glyceraldehyde 3-phosphate + NAD+ + Phosphate <=> 3-Phospho-D-glyceroyl phosphate + H+ + NADH in the cytosol. Glyceraldehyde-3-phosphate dehydrogenase (EC 1.2.1.12, 1.2.1.59), encoded by k141_167_24 or k141_21_3.
- 3-Phospho-D-glyceroyl phosphate + H+ + NADPH => Glyceraldehyde 3-phosphate + NADP+ + Phosphate in the cytosol. Glyceraldehyde-3-phosphate dehydrogenase (NAD(P)+) (phosphorylating) (EC 1.2.1.13, 1.2.1.59), encoded by k141_167_24.
- 3-Phospho-D-glycerate + ATP <=> 3-Phospho-D-glyceroyl phosphate + ADP in the cytosol. Phosphoglycerate kinase (EC 2.7.2.3), encoded by k141_167_23.
- D-Fructose 1,6-bisphosphate + H2O => D-Fructose 6-phosphate + Phosphate in the cytosol. Fructose-bisphosphatase (EC 3.1.3.11), encoded by k141_154_50 or k141_167_41 or k141_167_55.
- Alpha-D-glucose 6 phosphate <=> D-Fructose 6-phosphate in the cytosol. Glucose-6-phosphateisomerase,glycosome, encoded by k141_114_1.
- Ethanol + NADP+ <=> Acetaldehyde + H+ + NADPH in the cytosol. Alcohol dehydrogenase (ethanol, NADP) (EC 1.1.1.1, 1.1.1.184, 1.1.1.2, 1.1.1.21, 1.1.1.71), encoded by k141_155_117 or k141_45_25 or k141_84_33.
- D-Glycerate 2-phosphate <=> H2O + Phosphoenolpyruvate in the cytosol. Enolase (EC 4.2.1.11), encoded by k141_167_21.
- ADP + H+ + Phosphoenolpyruvate => ATP + Pyruvate in the cytosol. Pyruvate kinase (EC 2.7.1.40), encoded by k141_104_27 or k141_18_1.
- L-Lactate + NAD+ <=> H+ + NADH + Pyruvate in the cytosol. L-lactate dehydrogenase (EC 1.1.1.27), encoded by k141_159_13 or k141_173_24 or k141_92_33 or (k141_159_13 and k141_173_24).
- CoA + NAD+ + Pyruvate => Acetyl-CoA + CO2 + NADH in the cytosol. Pyruvate dehydrogenase (EC 1.2.1.51, 1.2.4.1, 1.8.1.4, 2.3.1.12), encoded by k141_154_54 or k141_154_56 or (k141_154_53 and k141_154_54) or (k141_154_54 and k141_154_55) or (k141_154_53 and k141_154_54 and k141_154_55) or (k141_154_53 and k141_154_55 and k141_154_56) or (k141_154_53 and k141_154_54 and k141_154_55 and k141_154_56).
- CoA + 2 Oxidized ferredoxin + Pyruvate => Acetyl-CoA + CO2 + 2 Reduced ferredoxin + H+ in the cytosol. Pyruvate-ferredoxin oxidoreductase (EC 1.2.7.1, 1.2.7.11), encoded by k141_36_27.
- D-Glucose 1-phosphate + H2O => D-Glucose + Phosphate in the cytosol. Glucose-1-phosphatase (EC 3.1.3.10), encoded by k141_167_41.
- Dihydrolipolprotein H2S2X + NAD+ => H+ + Lipoylprotein S2X + NADH in the cytosol. Glycine-cleavage complex (EC 1.8.1.4), encoded by k141_154_53 or (k141_154_53 and k141_155_16) or (k141_154_53 and k141_163_72).
- ATP + D-Glucose 1-phosphate + H+ => ADPglucose + Diphosphate in the cytosol. Glucose-1-phosphate adenylyltransferase (EC 2.7.7.27), encoded by k141_162_35.
- D-Glucose 1-phosphate <=> Alpha-D-glucose 6 phosphate in the cytosol. Phosphoglucomutase (EC 5.4.2.2, 5.4.2.5), encoded by k141_162_60 or k141_3_4.
- D-Glycerate 2-phosphate <=> 3-Phospho-D-glycerate in the cytosol. Phosphoglycerate mutase (EC 5.4.2.1, 5.4.2.11, 5.4.2.12), encoded by k141_13_21 or k141_154_25 or k141_168_6.

Subsystem: Glycolysis / Gluconeogenesis